One subsystem of Koduru2022 - Leuconostoc mesenteroides subsp. mesenteroides ATCC 8293 (EBI-BioModels/write-rest-api-manual), a genome-scale metabolic model of Leuconostoc mesenteroides subsp. mesenteroides ATCC 8293: 11 reactions and 13 genes.

1. alcohol dehydrogenase (2-Methylbutanol), EC 1.1.1.1
   2-methylbutanol + Nicotinamide adenine dinucleotide ⇌ 2-methylbutanal + Proton + Nicotinamide adenine dinucleotide - reduced  (cytoplasm)
   Genes: adhE or adhP

2. 3-methylbutanol dehydrogenase, EC 1.1.1.1
   3-methylbutanal + Proton + Nicotinamide adenine dinucleotide - reduced ⇌ 3-methylbutanol + Nicotinamide adenine dinucleotide  (cytoplasm)
   Genes: adhE or adhP

3. (R)-acetoin dehydrogenase, EC 1.1.1.303
   Diacetyl + Proton + Nicotinamide adenine dinucleotide - reduced ⇌ (R)-Acetoin + Nicotinamide adenine dinucleotide  (cytoplasm)
   Genes: LEUM_RS00550 or LEUM_RS00690 or LEUM_RS04445 or LEUM_RS05600

4. (R,R)-butanediol dehydrogenase, EC 1.1.1.4
   (R,R)-2,3-Butanediol + Nicotinamide adenine dinucleotide ⇌ (R)-Acetoin + Proton + Nicotinamide adenine dinucleotide - reduced  (cytoplasm)
   Genes: LEUM_RS00550 or LEUM_RS00690 or LEUM_RS04445 or LEUM_RS05600

5. acetoin dehydrogenase complex, E1 component, beta subunit, EC 2.3.1.190
   (R)-Acetoin + Coenzyme A + Nicotinamide adenine dinucleotide → Acetaldehyde + Acetyl-CoA + Proton + Nicotinamide adenine dinucleotide - reduced  (cytoplasm)
   Genes: LEUM_RS03590 and LEUM_RS03595

6. butyraldehyde:NAD+ oxidoreductase (CoA-acetylating), EC 1.2.1.10
   Butanoyl-CoA + Proton + Nicotinamide adenine dinucleotide - reduced ⇌ Butanal + Coenzyme A + Nicotinamide adenine dinucleotide  (cytoplasm)
   Genes: adhE

7. 2-Acetolactate pyruvate-lyase, EC 2.2.1.6
   2-Oxobutanoate + Proton + Pyruvate → (S)-2-Aceto-2-hydroxybutanoate + Carbon dioxide  (cytoplasm)
   Genes: alsS or (LEUM_RS09535 and ilvB)

8. acetolactate decarboxylase, EC 4.1.1.5
   (S)-2-Acetolactate + Proton → (R)-Acetoin + Carbon dioxide  (cytoplasm)
   Genes: budA or budA

9. 2 methylbutanoyl p acyl kinase, EC 2.7.2.1
   2 methylbutanoyl p + Adenosine diphosphate → 2-methyl butanoic acid + Adenosine triphosphate  (cytoplasm)
   Genes: LEUM_RS02290

10. isovaleryl p acyl kinase, EC 2.7.2.1
   Adenosine diphosphate + Isovaleryl phosphate → 3-methylbutanoic acid + Adenosine triphosphate  (cytoplasm)
   Genes: LEUM_RS02290

11. isobutyryl p acyl kinase, EC 2.7.2.1
   Adenosine diphosphate + isobutyryl_phosphate → 2-methylpropanoic acid + Adenosine triphosphate  (cytoplasm)
   Genes: LEUM_RS02290

Subsystem: Butanoate metabolism